One subsystem of . (ModelSEED/MicrobiomeNotebooks), a genome-scale metabolic model of Hominimerdicola alba: 16 reactions and 6 genes.
The model file names no subsystems; reactions are grouped by the subsystem or pathway that their identifiers have in BiGG, VMH, KEGG or MetaCyc, so a group may be only a fragment of its pathway.

reaction | equation | compartment | EC | gene rule | PMID
S-(hydroxymethyl)glutathione synthase | GSH + Formaldehyde ⇌ S-(Hydroxymethyl)glutathione | cytosol | 4.4.1.22 | - | -
(R)-(homo)3citrate dehydratase | (R)-(homo)3citrate → H2O + cis-(homo)3aconitate | cytosol | 4.2.1.114 | - | -
cis-(homo)3aconitate hydrolase | cis-(homo)3aconitate + H2O → (-)threo-iso(homo)3citrate | cytosol | 4.2.1.114 | - | -
rxn11858 | 2-Oxoadipate + H2O + Acetyl-CoA → (R)-(homo)2citrate + CoA + H+ | cytosol | 4.1.3.- | - | -
(R)-(homo)2citrate dehydratase | (R)-(homo)2citrate → H2O + cis-(homo)2aconitate | cytosol | 4.2.1.114 | - | -
cis-(homo)2aconitate hydrolase | cis-(homo)2aconitate + H2O → (-)threo-iso(homo)2citrate | cytosol | 4.2.1.114 | - | -
7-mercaptoheptanoylthreonine synthase | ATP + L-Threonine + 7-mercaptoheptanoic acid → ADP + Phosphate + H+ + 7-mercaptoheptanoylthreonine | cytosol | - | - | -
coenzyme b synthatse | 7-mercaptoheptanoylthreonine + ATP → ADP + HTP | cytosol | 2.7.1.- | - | -
(2S)-lactyl-2-diphospho-5'-guanosine:7,8-didemethyl-8-hydroxy-5-deazariboflavin lactylphosphotransferase | 7,8-didemethyl-8-hydroxy-5-deazariboflavin + lactyl-(2)-diphospho-(5')-guanosine → H+ + GMP + 10-[(2S,3S,4R)-5-{[(1S)-1-carboxylatoethyl phosphonato]oxy}-2,3,4-trihydroxypentyl]-8-hydroxy- 2,4-dioxo-2H,3H,4H,10H-pyrimido[4,5-b]quinolin-3-ide | cytosol | 2.7.8.28 | - | -
L-glutamate:coenzyme F420-0 ligase (GDP-forming) | 10-[(2S,3S,4R)-5-{[(1S)-1-carboxylatoethyl phosphonato]oxy}-2,3,4-trihydroxypentyl]-8-hydroxy- 2,4-dioxo-2H,3H,4H,10H-pyrimido[4,5-b]quinolin-3-ide + L-Glutamate + GTP → Coenzyme F420-1 + Phosphate + GDP + H+ | cytosol | 6.3.2.31 | - | -
L-glutamate:coenzyme F420-1 ligase (GDP-forming) | L-Glutamate + GTP + Coenzyme F420-1 → Phosphate + GDP + H+ + Coenzyme F420 | cytosol | 6.3.2.34 | - | -
Hydrogen:Coenzyme F420 oxidoreductase | Coenzyme F420 + H2 ⇌ Reduced coenzyme F420 | cytosol | 1.12.98.1 | OOIBGL_18125 | -
L-glutamate:coenzyme gamma-F420-2 (ADP-forming) | ATP + L-Glutamate + Coenzyme F420 → ADP + Phosphate + H+ + 5-O-({[(2S)-1-{[(1S)-1-carboxylato-4-{[(1S)-1-carboxylato-4-{[(1S)-1,3-dicarboxylatopropyl]amino}-4-oxobutyl]amino}-4-oxobutyl]amino}-1-oxopropan-2-yl]oxy}phosphinato)-1-deoxy-1-(8-hydroxy-2,4-dioxo-2H-pyrimido[4,5-b]quinolin-3-id-10(4H)-yl)-D-ribitol | cytosol | 6.3.2.32 | - | -
ATP:D-fructose-6-phosphate 1-phosphotransferase | ATP + D-fructose-6-phosphate → ADP + H+ + D-fructose-1,6-bisphosphate | cytosol | 2.7.1.11 | OOIBGL_05700 or OOIBGL_13085 or OOIBGL_15590 | -
D-Fructose-1,6-bisphosphate 1-phosphohydrolase | H2O + D-fructose-1,6-bisphosphate → Phosphate + D-fructose-6-phosphate | cytosol | 3.1.3.11 | OOIBGL_11245 | -
D-fructose-1,6-bisphosphate D-glyceraldehyde-3-phosphate-lyase (glycerone-phosphate-forming) | D-fructose-1,6-bisphosphate ⇌ Glycerone-phosphate + Glyceraldehyde3-phosphate | cytosol | 4.1.2.13 | OOIBGL_01560 | -

Subsystem: Methane metabolism